One subsystem of Pseudomonas_aeruginosa_F34365_SEED_model (liaochen1988/Source_code_for_Pseudomonas_Metabolomics_Paper), a genome-scale metabolic model of Pseudomonas aeruginosa: 5 reactions and 5 genes.
The model file names no subsystems; reactions are grouped by the subsystem or pathway that their identifiers have in BiGG, VMH, KEGG or MetaCyc, so a group may be only a fragment of its pathway.

reaction | equation | compartment | EC | gene rule | PMID
nitrous oxide NAD oxidoreductase | NADH + H+ + 2 NO <=> H2O + NAD + Nitrous oxide | cytosol_0 | 1.7.1.14 | fig|287.6616.peg.553 or fig|287.6616.peg.554 | -
ammonium-hydroxide:NADP+ oxidoreductase | 3 NADH + 5 H+ + Nitrite => 2 H2O + 3 NAD + NH3 | cytosol_0 | 1.6.6.-, 1.7.1.15, 1.7.1.4 | fig|287.6616.peg.3442 and fig|287.6616.peg.3443 and unknown gene | -
Nitrite reductase NADPH | 3 NADPH + 5 H+ + Nitrite => 2 H2O + 3 NADP + NH3 | cytosol_0 | 1.7.1.4 | fig|287.6616.peg.3442 or fig|287.6616.peg.3443 | -
Cyanate C-N-lyase | H+ + H2CO3 + Cyanate <=> CO2 + Carbamate | cytosol_0 | 4.2.1.104 | fig|287.6616.peg.3148 | -
carbamate hydro-lyase | 2 H+ + Carbamate <=> CO2 + NH3 | cytosol_0 | 3.5.1.110, 4.2.1.104 | fig|287.6616.peg.3148 | -

Genes: fig|287.6616.peg.553, fig|287.6616.peg.554, fig|287.6616.peg.3442, fig|287.6616.peg.3443, fig|287.6616.peg.3148

Subsystem: Nitrogen metabolism